One subsystem of Shewanella_woodyi_ATCC_51908_SEED_model (yw595/SEED), a genome-scale metabolic model of Shewanella woodyi ATCC 51908: 3 reactions and 101 genes.

1. Protein biosynthesis
   => Protein biosynthesis  (cytosol)
   Genes: peg.973 and peg.4810 and peg.4811 and peg.3200 and peg.2132 and peg.2133 and peg.4674 and peg.4675 and peg.4533 and peg.2292 and peg.358 and peg.3805 and peg.3369 and peg.1199 and peg.2560 and peg.2561 and peg.2563 and peg.4318 and peg.4319 and peg.4321 and peg.1254 and peg.3353 and peg.2646 and peg.35 and peg.5061 and peg.2103 and peg.2551 and peg.3339 and peg.1339 and peg.2043 and peg.4780 and peg.4782 and peg.4783 and peg.4784 and peg.4785 and peg.4787 and peg.4788 and peg.4789 and peg.4790 and peg.4791 and peg.4792 and peg.4793 and peg.4794 and peg.4795 and peg.4796 and peg.4797 and peg.4798 and peg.4799 and peg.4800 and peg.4801 and peg.4802 and peg.4803 and peg.4804 and peg.4805 and peg.4806 and peg.4807 and peg.12 and peg.13 and peg.4815 and peg.4816 and peg.3431 and peg.1599 and peg.1787 and peg.1095 and peg.4330 and peg.4331 and peg.3654 and peg.1336 and peg.4537 and peg.1301 and peg.1298 and peg.1038 and peg.1039

2. DNA replication
   => DNA replication  (cytosol)
   Genes: (peg.2265 and peg.4297 and peg.4299 and peg.4535 and peg.3807 and peg.2981 and peg.2982 and peg.1862 and peg.4611 and peg.1852 and peg.2921 and peg.2923 and peg.2049 and peg.2379 and peg.1197 and peg.662 and peg.2233) or (peg.3354 and peg.4297 and peg.4299 and peg.4535 and peg.3807 and peg.2981 and peg.2982 and peg.1862 and peg.4611 and peg.1852 and peg.2921 and peg.2923 and peg.2049 and peg.2379 and peg.1197 and peg.662 and peg.2233)

3. RNA transcription
   => RNA transcription  (cytosol)
   Genes: peg.1196 and peg.4812 and peg.4813 and peg.2777 and peg.1300 and peg.1287 and peg.3659 and peg.5060 and peg.4781 and peg.271

Subsystem: Macromolecule biosynthesis